One subsystem of AGORA2 Escherichia coli 8 0569, a genome-scale metabolic model of Escherichia coli 8 0569, version 2.01: 6 reactions and 10 genes.

reaction | equation | compartment | EC | gene rule | PMID
GTP:alpha-D-glucose-1-phosphate guanylyltransferase | D-Glucose 1-phosphate + GTP + H+ -> GDP-glucose + Diphosphate | cytosol | - | WP_000011603.1 or BC17_RS17405 | -
CDP-3,6-dideoxy-D-glucose 2-epimerase | CDP-3,6-dideoxy-D-glucose <-> CDP-3,6-dideoxy-D-mannose | cytosol | - | BC17_RS03210 | -
ADP:glucose-1-phosphate adenylyltransferase | ADP + D-Glucose 1-phosphate + H+ <-> ADP alpha-D-glucoside(2-) + phosphate | cytosol | - | WP_001090386.1 | -
Glucose-1-Phosphate Thymidylyltransferase | dTTP + D-Glucose 1-phosphate + H+ -> dTDP-glucose(2-) + Diphosphate | cytosol | 2.7.7.24 | BC17_RS03195 or BC17_RS19855 | -
DTDPglucose 4, 6-Dehydratase | dTDP-glucose(2-) -> dTDP-4-dehydro-6-deoxy-alpha-D-glucose(2-) + H2O | cytosol | 4.2.1.46 | BC17_RS03200 or WP_001226601.1 | -
ATP:D-ribose-5-phosphate 1-phosphotransferase | ATP + alpha-D-Ribose 5-phosphate <-> ADP + H+ + D-Ribose 1,5-bisphosphate | cytosol | - | BC17_RS15920 or WP_000068077.1 | -

Genes: WP_000011603.1, BC17_RS17405, BC17_RS03210, WP_001090386.1, BC17_RS03195, BC17_RS19855, BC17_RS15920, WP_000068077.1, BC17_RS03200, WP_001226601.1

Subsystem: Nucleotide sugar metabolism